Cardiolipin Biosynthesis CL(i-12:0/a-17:0/i-22:0/i-22:0) (SMP0050394, PW051302)

Organism: Homo sapiens
Category: Disease

Description:
Cardiolipin (CL) is an important component of the inner mitochondrial membrane where it constitutes about 20% of the total lipid composition. It is essential for the optimal function of numerous enzymes that are involved in mitochondrial energy metabolism. (Wikipedia) Cardiolipin biosynthesis occurs mainly in the mitochondria, but there also exists an alternative synthesis route for CDP-diacylglycerol that takes place in the endoplasmic reticulum. This second route may supplement this pathway. All membrane-localized enzymes are coloured dark green in the image. First, dihydroxyacetone phosphate (or glycerone phosphate) from glycolysis is used by the cytosolic enzyme glycerol-3-phosphate dehydrogenase [NAD(+)] to synthesize sn-glycerol 3-phosphate. Second, the mitochondrial outer membrane enzyme glycerol-3-phosphate acyltransferase esterifies an acyl-group to the sn-1 position of sn-glycerol 3-phosphate to form 1-acyl-sn-glycerol 3-phosphate (lysophosphatidic acid or LPA). Third, the enzyme 1-acyl-sn-glycerol-3-phosphate acyltransferase converts LPA into phosphatidic acid (PA or 1,2-diacyl-sn-glycerol 3-phosphate) by esterifying an acyl-group to the sn-2 position of the glycerol backbone. PA is then transferred to the inner mitochondrial membrane to continue cardiolipin synthesis. Fourth, magnesium-dependent phosphatidate cytidylyltransferase catalyzes the conversion of PA into CDP-diacylglycerol. Fifth, CDP-diacylglycerol--glycerol-3-phosphate 3-phosphatidyltransferase synthesizes phosphatidylglycerophosphate (PGP). Sixth, phosphatidylglycerophosphatase and protein-tyrosine phosphatase dephosphorylates PGP to form phosphatidylglycerol (PG). Last, cardiolipin synthase catalyzes the synthesis of cardiolipin by transferring a phosphatidyl group from a second CDP-diacylglycerol to PG. It requires a divalent metal cation cofactor. Newly synthesized cardiolipins undergo remodeling, a process carried out by the enzyme tafazzin. A mutated tafazzin gene disrupts this post-synthetic remodeling and causes Barth syndrome (BTHS), an X-linked human disease (PMID: 16973164). BTHS patients seem to lack acyl specificity and consequently, many potential cardiolipin species can exist (PMID: 16226238).

Proteins:
Phosphatidate cytidylyltransferase 2 (CDS2, O95674); Cardiolipin synthase (CRLS1, Q9UJA2); CDP-diacylglycerol--glycerol-3-phosphate 3-phosphatidyltransferase, mitochondrial (PGS1, Q32NB8); Glycerol-3-phosphate acyltransferase 1, mitochondrial (GPAM, Q9HCL2); Glycerol-3-phosphate dehydrogenase [NAD(+)], cytoplasmic (GPD1, P21695); Phosphatidylglycerophosphatase and protein-tyrosine phosphatase 1 (PTPMT1, Q8WUK0); 1-acyl-sn-glycerol-3-phosphate acyltransferase epsilon (AGPAT5, Q9NUQ2)

Metabolites:
Anteisoheptadecanoyl-CoA; CDP-DG(i-12:0/a-17:0); CDP-DG(i-22:0/i-22:0); CL(i-12:0/a-17:0/i-22:0/i-22:0); Coenzyme A; Cytidine monophosphate; Cytidine triphosphate; Dihydroxyacetone phosphate; Glycerol 3-phosphate; Hydrogen Ion; Isododecanoyl-CoA; LPA(i-12:0/0:0); NAD; NADH; PA(i-12:0/a-17:0); PG(i-12:0/a-17:0); PGP(i-12:0/a-17:0); Phosphate; Pyrophosphate; Water

Reactions:
1. NADH + Dihydroxyacetone phosphate + Hydrogen Ion => NAD + Glycerol 3-phosphate; catalysed by Glycerol-3-phosphate dehydrogenase [NAD(+)], cytoplasmic (GPD1)
2. Isododecanoyl-CoA + Glycerol 3-phosphate => Coenzyme A + LPA(i-12:0/0:0); catalysed by Glycerol-3-phosphate acyltransferase 1, mitochondrial (GPAM)
3. LPA(i-12:0/0:0) + Anteisoheptadecanoyl-CoA => Coenzyme A + PA(i-12:0/a-17:0); catalysed by 1-acyl-sn-glycerol-3-phosphate acyltransferase epsilon (AGPAT5)
4. Cytidine triphosphate + PA(i-12:0/a-17:0) => CDP-DG(i-12:0/a-17:0) + Pyrophosphate; catalysed by Phosphatidate cytidylyltransferase 2 (CDS2); EC 2.7.7.41
5. CDP-DG(i-12:0/a-17:0) + Glycerol 3-phosphate => Cytidine monophosphate + PGP(i-12:0/a-17:0); catalysed by CDP-diacylglycerol--glycerol-3-phosphate 3-phosphatidyltransferase, mitochondrial (PGS1); EC 2.7.8.5
6. Water + PGP(i-12:0/a-17:0) => Phosphate + PG(i-12:0/a-17:0); catalysed by Phosphatidylglycerophosphatase and protein-tyrosine phosphatase 1 (PTPMT1)
7. PG(i-12:0/a-17:0) + CDP-DG(i-22:0/i-22:0) => Cytidine monophosphate + CL(i-12:0/a-17:0/i-22:0/i-22:0); catalysed by Cardiolipin synthase (CRLS1)

Linked pathways:
Glycolysis via Dihydroxyacetone phosphate

References:
PMID 16678169, PMID 21173190, PMID 22409430, PMID 18238778, PMID 16460752, PMID 24549054, PMID 7772607, PMID 14702039, PMID 17974005